A KEGG organism pathway
Organism: Sinorhizobium meliloti SM11 (Prokaryotes > Bacteria > Alphaproteobacteria > Sinorhizobium)
Projected from a reference pathway through KEGG orthologs, so not all of it need apply to this organism.

Interactions and regulation (reference wiring, genes placed by orthology):
  UDPMurNAc(oyl-L-Ala-D-gamma-Glu-L-Lys-D-Ala-D-Ala) inhibits SM11_pC0058 [ampR].
  SM11_pC0058 [ampR] represses expression of ampC.
  SM11_chr2042 [nagZ] indirectly inhibits SM11_pC0058 [ampR].
  ampC inhibits beta-Lactam antibiotics.

Genes:
  SM11_chr2042: putative Beta-hexosaminidase [K01207; EC 3.2.1.52]
  SM11_pC0058: Transcriptional regulator, LysR family [K17850]
  ampC (SM11_pD0560): putative exported beta-lactamase protein [K01467; EC 3.5.2.6]

This pathway is beta-Lactam resistance - Sinorhizobium meliloti SM11.
KEGG pathway smx01501
Class: Human Diseases > Drug resistance: antimicrobial
